One subsystem of AGORA2 Escherichia coli PA11, a genome-scale metabolic model of Escherichia coli PA11, version 2.01: 5 reactions and 3 genes.

1. Propanoate:CoA ligase (AMP-forming) irreversible
   ATP + H+ + Propionate → Propinol adenylate + Diphosphate  (cytosol)
   Genes: BB94_RS01420

2. Propinol Adenylate:Coa Ligase (AMP-Forming) Ec:6.2.1.17 Ec:6.2.1.1
   Propinol adenylate + CoA ⇌ AMP + H+ + Propanoyl-CoA  (cytosol)
   Genes: BB94_RS01420

3. ATP:(R)-Glycerate 3-Phosphotransferase Ec:2.7.1.31
   ATP + D-glycerate → 3-Phospho-D-glycerate + ADP + H+  (cytosol)
   Genes: BB94_RS20165

4. Isocitrate:NADP+ Oxidoreductase (Decarboxylating) Ec:1.1.1.42
   Isocitrate + NADP+ ⇌ oxalatosuccinate(3-) + H+ + NADPH  (cytosol)
   Genes: BB94_RS16330

5. Oxalosuccinate:NADP+ Oxidoreductase (Decarboxylating) Ec:1.1.1.42
   oxalatosuccinate(3-) + H+ → 2-Oxoglutarate + CO2  (cytosol)
   Genes: BB94_RS16330

Subsystem: Unassigned